Alanine and aspartate metabolism in Haemophilus haemolyticus M21621
Subsystem of AGORA2 Haemophilus haemolyticus M21621, a genome-scale metabolic model of Haemophilus haemolyticus M21621, version 2.01. It holds 7 reactions and 7 genes.
Reactions are grouped by the subsystem they have in other AGORA2 strains.

reaction | equation | compartment | EC | gene rule | PMID
Alanine Racemase | L-alanine <-> D-alanine | cytoplasm | 5.1.1.1 | 1028805.3.1142.peg | -
D-alanine--D-alanine ligase (EC 6.3.2.4) | 2 D-alanine + ATP -> ADP + D-Alanyl-D-alanine + H+ + phosphate | cytoplasm | 6.3.2.4 | - | -
Argininosuccinate Synthase | L-aspartate + ATP + L-citrulline -> AMP + N(omega)-(L-Arginino)succinate + H+ + Diphosphate | cytoplasm | 6.3.4.5 | 1028805.3.1747_23.peg | -
Argininosuccinate Lyase | N(omega)-(L-Arginino)succinate <-> L-arginine + Fumarate | cytoplasm | 4.3.2.1 | 1028805.3.126_26.peg or 1028805.3.1591_25.peg | -
asparagine synthetase | L-aspartate + ATP + Ammonium -> AMP + L-asparagine + H+ + Diphosphate | cytoplasm | 6.3.1.1 | 1028805.3.15.peg | -
L-aspartase | L-aspartate -> Fumarate + Ammonium | cytoplasm | 4.3.1.1 | GGC_RS08465 | -
Aspartate Transaminase | 2-Oxoglutarate + L-aspartate <-> L-glutamate + Oxaloacetate | cytoplasm | 2.6.1.1 | 1028805.3.300.peg | -

Genes: 1028805.3.1142.peg, 1028805.3.126_26.peg, 1028805.3.1591_25.peg, 1028805.3.1747_23.peg, 1028805.3.15.peg, GGC_RS08465, 1028805.3.300.peg